A KEGG organism pathway
Organism: Ralstonia wenshanensis (Prokaryotes > Bacteria > Betaproteobacteria > Ralstonia)
Projected from a reference pathway through KEGG orthologs, so not all of it need apply to this organism.
Only part of this genome's gene assignments is listed here. (part 1 of 8)

[Reaction sequence 1]
1) Acetyl-[acyl-carrier protein] + Malonyl-[acyl-carrier protein] <=> Acetoacetyl-[acp]. Acetyl-[acyl-carrier protein] + Malonyl-[acyl-carrier protein] <=> Acetoacetyl-[acp] + CO2 + Acyl-carrier protein (R04355, EC 2.3.1.179, 2.3.1.41). Catalysed by 3-oxoacyl-[acyl-carrier-protein] synthase I: KOL96_09590; 3-oxoacyl-[acyl-carrier-protein] synthase II: fabF (KOL96_12630).
2) Acetoacetyl-[acp] <=> (3R)-3-Hydroxybutanoyl-[acyl-carrier protein]. (3R)-3-Hydroxybutanoyl-[acyl-carrier protein] + NADP+ <=> Acetoacetyl-[acp] + NADPH + H+ (R04533, EC 1.1.1.100). Catalysed by 3-oxoacyl-[acyl-carrier protein] reductase: KOL96_05630, KOL96_05930, KOL96_10160, fabG (KOL96_12620), KOL96_18115, KOL96_18850.
3) (3R)-3-Hydroxybutanoyl-[acyl-carrier protein] <=> But-2-enoyl-[acyl-carrier protein]. (3R)-3-Hydroxybutanoyl-[acyl-carrier protein] <=> But-2-enoyl-[acyl-carrier protein] + H2O (R04428, EC 4.2.1.59). Catalysed by 3-hydroxyacyl-[acyl-carrier-protein] dehydratase: fabZ (KOL96_14630).
4) But-2-enoyl-[acyl-carrier protein] <=> Butyryl-[acp]. Butyryl-[acp] + NAD+ <=> But-2-enoyl-[acyl-carrier protein] + NADH + H+ (R04429, EC 1.3.1.9). Catalysed by enoyl-[acyl-carrier protein] reductase I: fabI (KOL96_13120). Alternatively: Butyryl-[acp] + NADP+ <=> But-2-enoyl-[acyl-carrier protein] + NADPH + H+ (R04430, EC 1.3.1.10). Catalysed by enoyl-[acyl-carrier protein] reductase I: fabI.
5) Butyryl-[acp] + Malonyl-[acyl-carrier protein] <=> 3-Oxohexanoyl-[acp]. Butyryl-[acp] + Malonyl-[acyl-carrier protein] <=> 3-Oxohexanoyl-[acp] + CO2 + Acyl-carrier protein (R04952, EC 2.3.1.179, 2.3.1.41). Catalysed by 3-oxoacyl-[acyl-carrier-protein] synthase I: KOL96_09590; 3-oxoacyl-[acyl-carrier-protein] synthase II: fabF.
6) 3-Oxohexanoyl-[acp] <=> (3R)-3-Hydroxyhexanoyl-[acyl-carrier protein]. (3R)-3-Hydroxyhexanoyl-[acyl-carrier protein] + NADP+ <=> 3-Oxohexanoyl-[acp] + NADPH + H+ (R04953, EC 1.1.1.100). Catalysed by 3-oxoacyl-[acyl-carrier protein] reductase: KOL96_05630, KOL96_05930, KOL96_10160, fabG, KOL96_18115, KOL96_18850.
7) (3R)-3-Hydroxyhexanoyl-[acyl-carrier protein] <=> trans-Hex-2-enoyl-[acp]. (3R)-3-Hydroxyhexanoyl-[acyl-carrier protein] <=> trans-Hex-2-enoyl-[acp] + H2O (R04954, EC 4.2.1.59). Catalysed by 3-hydroxyacyl-[acyl-carrier-protein] dehydratase: fabZ.
8) trans-Hex-2-enoyl-[acp] <=> Hexanoyl-[acp]. Hexanoyl-[acp] + NAD+ <=> trans-Hex-2-enoyl-[acp] + NADH + H+ (R04955, EC 1.3.1.9). Catalysed by enoyl-[acyl-carrier protein] reductase I: fabI. Alternatively: Hexanoyl-[acp] + NADP+ <=> trans-Hex-2-enoyl-[acp] + NADPH + H+ (R04956, EC 1.3.1.10). Catalysed by enoyl-[acyl-carrier protein] reductase I: fabI.
9) Hexanoyl-[acp] + Malonyl-[acyl-carrier protein] <=> 3-Oxooctanoyl-[acp]. Hexanoyl-[acp] + Malonyl-[acyl-carrier protein] <=> 3-Oxooctanoyl-[acp] + CO2 + Acyl-carrier protein (R04957, EC 2.3.1.179, 2.3.1.41). Catalysed by 3-oxoacyl-[acyl-carrier-protein] synthase I: KOL96_09590; 3-oxoacyl-[acyl-carrier-protein] synthase II: fabF.
10) 3-Oxooctanoyl-[acp] <=> (3R)-3-Hydroxyoctanoyl-[acyl-carrier protein]. (3R)-3-Hydroxyoctanoyl-[acyl-carrier protein] + NADP+ <=> 3-Oxooctanoyl-[acp] + NADPH + H+ (R04536, EC 1.1.1.100). Catalysed by 3-oxoacyl-[acyl-carrier protein] reductase: KOL96_05630, KOL96_05930, KOL96_10160, fabG, KOL96_18115, KOL96_18850.
11) (3R)-3-Hydroxyoctanoyl-[acyl-carrier protein] <=> trans-Oct-2-enoyl-[acp]. (3R)-3-Hydroxyoctanoyl-[acyl-carrier protein] <=> trans-Oct-2-enoyl-[acp] + H2O (R04537, EC 4.2.1.59). Catalysed by 3-hydroxyacyl-[acyl-carrier-protein] dehydratase: fabZ.
12) trans-Oct-2-enoyl-[acp] <=> Octanoyl-[acp]. Octanoyl-[acp] + NAD+ <=> trans-Oct-2-enoyl-[acp] + NADH + H+ (R04958, EC 1.3.1.9). Catalysed by enoyl-[acyl-carrier protein] reductase I: fabI. Alternatively: Octanoyl-[acp] + NADP+ <=> trans-Oct-2-enoyl-[acp] + NADPH + H+ (R04959, EC 1.3.1.10). Catalysed by enoyl-[acyl-carrier protein] reductase I: fabI.
13) Octanoyl-[acp] + Malonyl-[acyl-carrier protein] <=> 3-Oxodecanoyl-[acp]. Octanoyl-[acp] + Malonyl-[acyl-carrier protein] <=> 3-Oxodecanoyl-[acp] + CO2 + Acyl-carrier protein (R04960, EC 2.3.1.179, 2.3.1.41). Catalysed by 3-oxoacyl-[acyl-carrier-protein] synthase I: KOL96_09590; 3-oxoacyl-[acyl-carrier-protein] synthase II: fabF.
14) 3-Oxodecanoyl-[acp] <=> (3R)-3-Hydroxydecanoyl-[acyl-carrier protein]. (3R)-3-Hydroxydecanoyl-[acyl-carrier protein] + NADP+ <=> 3-Oxodecanoyl-[acp] + NADPH (R04534, EC 1.1.1.100). Catalysed by 3-oxoacyl-[acyl-carrier protein] reductase: KOL96_05630, KOL96_05930, KOL96_10160, fabG, KOL96_18115, KOL96_18850.
15) (3R)-3-Hydroxydecanoyl-[acyl-carrier protein] <=> trans-Dec-2-enoyl-[acp]. (3R)-3-Hydroxydecanoyl-[acyl-carrier protein] <=> trans-Dec-2-enoyl-[acp] + H2O (R04535, EC 4.2.1.59). Catalysed by 3-hydroxyacyl-[acyl-carrier-protein] dehydratase: fabZ.
16) trans-Dec-2-enoyl-[acp] <=> Decanoyl-[acp]. Decanoyl-[acp] + NAD+ <=> trans-Dec-2-enoyl-[acp] + NADH + H+ (R04961, EC 1.3.1.9). Catalysed by enoyl-[acyl-carrier protein] reductase I: fabI. Alternatively: Decanoyl-[acp] + NADP+ <=> trans-Dec-2-enoyl-[acp] + NADPH + H+ (R04962, EC 1.3.1.10). Catalysed by enoyl-[acyl-carrier protein] reductase I: fabI.
17) Decanoyl-[acp] + Malonyl-[acyl-carrier protein] <=> 3-Oxododecanoyl-[acp]. Decanoyl-[acp] + Malonyl-[acyl-carrier protein] <=> 3-Oxododecanoyl-[acp] + CO2 + Acyl-carrier protein (R04963, EC 2.3.1.179, 2.3.1.41). Catalysed by 3-oxoacyl-[acyl-carrier-protein] synthase I: KOL96_09590; 3-oxoacyl-[acyl-carrier-protein] synthase II: fabF.
18) 3-Oxododecanoyl-[acp] <=> (3R)-3-Hydroxydodecanoyl-[acyl-carrier protein]. (3R)-3-Hydroxydodecanoyl-[acyl-carrier protein] + NADP+ <=> 3-Oxododecanoyl-[acp] + NADPH + H+ (R04964, EC 1.1.1.100). Catalysed by 3-oxoacyl-[acyl-carrier protein] reductase: KOL96_05630, KOL96_05930, KOL96_10160, fabG, KOL96_18115, KOL96_18850.
19) (3R)-3-Hydroxydodecanoyl-[acyl-carrier protein] <=> trans-Dodec-2-enoyl-[acp]. (3R)-3-Hydroxydodecanoyl-[acyl-carrier protein] <=> trans-Dodec-2-enoyl-[acp] + H2O (R04965, EC 4.2.1.59). Catalysed by 3-hydroxyacyl-[acyl-carrier-protein] dehydratase: fabZ.
20) trans-Dodec-2-enoyl-[acp] <=> Dodecanoyl-[acyl-carrier protein]. Dodecanoyl-[acyl-carrier protein] + NAD+ <=> trans-Dodec-2-enoyl-[acp] + NADH + H+ (R04724, EC 1.3.1.9). Catalysed by enoyl-[acyl-carrier protein] reductase I: fabI. Alternatively: Dodecanoyl-[acyl-carrier protein] + NADP+ <=> trans-Dodec-2-enoyl-[acp] + NADPH + H+ (R04725, EC 1.3.1.10). Catalysed by enoyl-[acyl-carrier protein] reductase I: fabI.
21) Dodecanoyl-[acyl-carrier protein] + Malonyl-[acyl-carrier protein] <=> 3-Oxotetradecanoyl-[acp]. Dodecanoyl-[acyl-carrier protein] + Malonyl-[acyl-carrier protein] <=> 3-Oxotetradecanoyl-[acp] + CO2 + Acyl-carrier protein (R04726, EC 2.3.1.179, 2.3.1.41). Catalysed by 3-oxoacyl-[acyl-carrier-protein] synthase I: KOL96_09590; 3-oxoacyl-[acyl-carrier-protein] synthase II: fabF.
22) 3-Oxotetradecanoyl-[acp] <=> (3R)-3-Hydroxytetradecanoyl-[acyl-carrier protein]. (3R)-3-Hydroxytetradecanoyl-[acyl-carrier protein] + NADP+ <=> 3-Oxotetradecanoyl-[acp] + NADPH + H+ (R04566, EC 1.1.1.100). Catalysed by 3-oxoacyl-[acyl-carrier protein] reductase: KOL96_05630, KOL96_05930, KOL96_10160, fabG, KOL96_18115, KOL96_18850.
23) (3R)-3-Hydroxytetradecanoyl-[acyl-carrier protein] <=> trans-Tetradec-2-enoyl-[acp]. (3R)-3-Hydroxytetradecanoyl-[acyl-carrier protein] <=> trans-Tetradec-2-enoyl-[acp] + H2O (R04568, EC 4.2.1.59). Catalysed by 3-hydroxyacyl-[acyl-carrier-protein] dehydratase: fabZ.
24) trans-Tetradec-2-enoyl-[acp] <=> Tetradecanoyl-[acp]. Tetradecanoyl-[acp] + NAD+ <=> trans-Tetradec-2-enoyl-[acp] + NADH + H+ (R04966, EC 1.3.1.9). Catalysed by enoyl-[acyl-carrier protein] reductase I: fabI. Alternatively: Tetradecanoyl-[acp] + NADP+ <=> trans-Tetradec-2-enoyl-[acp] + NADPH + H+ (R04967, EC 1.3.1.10). Catalysed by enoyl-[acyl-carrier protein] reductase I: fabI.
25) Tetradecanoyl-[acp] + Malonyl-[acyl-carrier protein] <=> 3-Oxohexadecanoyl-[acp]. Tetradecanoyl-[acp] + Malonyl-[acyl-carrier protein] <=> 3-Oxohexadecanoyl-[acp] + CO2 + Acyl-carrier protein (R04968, EC 2.3.1.179, 2.3.1.41). Catalysed by 3-oxoacyl-[acyl-carrier-protein] synthase I: KOL96_09590; 3-oxoacyl-[acyl-carrier-protein] synthase II: fabF.
26) 3-Oxohexadecanoyl-[acp] <=> (3R)-3-Hydroxypalmitoyl-[acyl-carrier protein]. (3R)-3-Hydroxypalmitoyl-[acyl-carrier protein] + NADP+ <=> 3-Oxohexadecanoyl-[acp] + NADPH + H+ (R04543, EC 1.1.1.100). Catalysed by 3-oxoacyl-[acyl-carrier protein] reductase: KOL96_05630, KOL96_05930, KOL96_10160, fabG, KOL96_18115, KOL96_18850.
27) (3R)-3-Hydroxypalmitoyl-[acyl-carrier protein] <=> trans-Hexadec-2-enoyl-[acp]. (3R)-3-Hydroxypalmitoyl-[acyl-carrier protein] <=> trans-Hexadec-2-enoyl-[acp] + H2O (R04544, EC 4.2.1.59). Catalysed by 3-hydroxyacyl-[acyl-carrier-protein] dehydratase: fabZ.
28) trans-Hexadec-2-enoyl-[acp] <=> Hexadecanoyl-[acp]. Hexadecanoyl-[acp] + NAD+ <=> trans-Hexadec-2-enoyl-[acp] + NADH + H+ (R04969, EC 1.3.1.9). Catalysed by enoyl-[acyl-carrier protein] reductase I: fabI. Alternatively: Hexadecanoyl-[acp] + NADP+ <=> trans-Hexadec-2-enoyl-[acp] + NADPH + H+ (R04970, EC 1.3.1.10). Catalysed by enoyl-[acyl-carrier protein] reductase I: fabI.

[Reaction sequence 2]
1) Palmitoyl-CoA <=> trans-Hexadec-2-enoyl-CoA. Palmitoyl-CoA + FAD <=> trans-Hexadec-2-enoyl-CoA + FADH2 (R01279, EC 1.3.8.7, 1.3.8.8). Catalysed by acyl-CoA dehydrogenase: KOL96_04395, KOL96_08505, KOL96_17160; long-chain-acyl-CoA dehydrogenase: KOL96_04925.
2) trans-Hexadec-2-enoyl-CoA <=> (S)-3-Hydroxyhexadecanoyl-CoA. (S)-3-Hydroxyhexadecanoyl-CoA <=> trans-Hexadec-2-enoyl-CoA + H2O (R04738, EC 4.2.1.17). Catalysed by enoyl-CoA hydratase: KOL96_21190; 3-hydroxyacyl-CoA dehydrogenase / enoyl-CoA hydratase / 3-hydroxybutyryl-CoA epimerase: KOL96_04915.
3) (S)-3-Hydroxyhexadecanoyl-CoA <=> 3-Oxopalmitoyl-CoA. (S)-3-Hydroxyhexadecanoyl-CoA + NAD+ <=> 3-Oxopalmitoyl-CoA + NADH + H+ (R04737, EC 1.1.1.35). Catalysed by 3-hydroxyacyl-CoA dehydrogenase / enoyl-CoA hydratase / 3-hydroxybutyryl-CoA epimerase: KOL96_04915; 3-hydroxyacyl-CoA dehydrogenase: KOL96_09820, KOL96_15370.
4) 3-Oxopalmitoyl-CoA <=> Tetradecanoyl-CoA + Acetyl-CoA. Tetradecanoyl-CoA + Acetyl-CoA <=> CoA + 3-Oxopalmitoyl-CoA (R03991, EC 2.3.1.16). Catalysed by acetyl-CoA acyltransferase: KOL96_09825.
5) Tetradecanoyl-CoA <=> trans-Tetradec-2-enoyl-CoA. Tetradecanoyl-CoA + FAD <=> trans-Tetradec-2-enoyl-CoA + FADH2 (R03990, EC 1.3.8.7, 1.3.8.8). Catalysed by acyl-CoA dehydrogenase: KOL96_04395, KOL96_08505, KOL96_17160; long-chain-acyl-CoA dehydrogenase: KOL96_04925.
6) trans-Tetradec-2-enoyl-CoA <=> (S)-3-Hydroxytetradecanoyl-CoA. (S)-3-Hydroxytetradecanoyl-CoA <=> trans-Tetradec-2-enoyl-CoA + H2O (R04740, EC 4.2.1.17). Catalysed by enoyl-CoA hydratase: KOL96_21190; 3-hydroxyacyl-CoA dehydrogenase / enoyl-CoA hydratase / 3-hydroxybutyryl-CoA epimerase: KOL96_04915.
7) (S)-3-Hydroxytetradecanoyl-CoA <=> 3-Oxotetradecanoyl-CoA. (S)-3-Hydroxytetradecanoyl-CoA + NAD+ <=> 3-Oxotetradecanoyl-CoA + NADH (R04739, EC 1.1.1.35). Catalysed by 3-hydroxyacyl-CoA dehydrogenase / enoyl-CoA hydratase / 3-hydroxybutyryl-CoA epimerase: KOL96_04915; 3-hydroxyacyl-CoA dehydrogenase: KOL96_09820, KOL96_15370.
8) 3-Oxotetradecanoyl-CoA <=> Lauroyl-CoA + Acetyl-CoA. Lauroyl-CoA + Acetyl-CoA <=> CoA + 3-Oxotetradecanoyl-CoA (R03858, EC 2.3.1.16). Catalysed by acetyl-CoA acyltransferase: KOL96_09825.
9) Lauroyl-CoA <=> 2-trans-Dodecenoyl-CoA. Lauroyl-CoA + FAD <=> 2-trans-Dodecenoyl-CoA + FADH2 (R03857, EC 1.3.8.7, 1.3.8.8). Catalysed by acyl-CoA dehydrogenase: KOL96_04395, KOL96_08505, KOL96_17160; long-chain-acyl-CoA dehydrogenase: KOL96_04925.
10) 2-trans-Dodecenoyl-CoA <=> (S)-3-Hydroxydodecanoyl-CoA. (S)-3-Hydroxydodecanoyl-CoA <=> 2-trans-Dodecenoyl-CoA + H2O (R04170, EC 4.2.1.17). Catalysed by enoyl-CoA hydratase: KOL96_21190; 3-hydroxyacyl-CoA dehydrogenase / enoyl-CoA hydratase / 3-hydroxybutyryl-CoA epimerase: KOL96_04915.
11) (S)-3-Hydroxydodecanoyl-CoA <=> 3-Oxododecanoyl-CoA. (S)-3-Hydroxydodecanoyl-CoA + NAD+ <=> 3-Oxododecanoyl-CoA + NADH + H+ (R04741, EC 1.1.1.35). Catalysed by 3-hydroxyacyl-CoA dehydrogenase / enoyl-CoA hydratase / 3-hydroxybutyryl-CoA epimerase: KOL96_04915; 3-hydroxyacyl-CoA dehydrogenase: KOL96_09820, KOL96_15370.
12) 3-Oxododecanoyl-CoA <=> Decanoyl-CoA + Acetyl-CoA. Decanoyl-CoA + Acetyl-CoA <=> CoA + 3-Oxododecanoyl-CoA (R04742, EC 2.3.1.16). Catalysed by acetyl-CoA acyltransferase: KOL96_09825.
13) Decanoyl-CoA <=> trans-Dec-2-enoyl-CoA. Decanoyl-CoA + FAD <=> trans-Dec-2-enoyl-CoA + FADH2 (R04754, EC 1.3.8.7, 1.3.8.8). Catalysed by acyl-CoA dehydrogenase: KOL96_04395, KOL96_08505, KOL96_17160; long-chain-acyl-CoA dehydrogenase: KOL96_04925.
14) trans-Dec-2-enoyl-CoA <=> (S)-Hydroxydecanoyl-CoA. (S)-Hydroxydecanoyl-CoA <=> trans-Dec-2-enoyl-CoA + H2O (R04744, EC 4.2.1.17). Catalysed by enoyl-CoA hydratase: KOL96_21190; 3-hydroxyacyl-CoA dehydrogenase / enoyl-CoA hydratase / 3-hydroxybutyryl-CoA epimerase: KOL96_04915.
15) (S)-Hydroxydecanoyl-CoA <=> 3-Oxodecanoyl-CoA. (S)-Hydroxydecanoyl-CoA + NAD+ <=> 3-Oxodecanoyl-CoA + NADH + H+ (R04743, EC 1.1.1.35). Catalysed by 3-hydroxyacyl-CoA dehydrogenase: KOL96_09820, KOL96_15370.
16) 3-Oxodecanoyl-CoA <=> Octanoyl-CoA + Acetyl-CoA. Octanoyl-CoA + Acetyl-CoA <=> CoA + 3-Oxodecanoyl-CoA (R03778, EC 2.3.1.16). Catalysed by acetyl-CoA acyltransferase: KOL96_09825.
17) Octanoyl-CoA <=> trans-Oct-2-enoyl-CoA. Octanoyl-CoA + FAD <=> trans-Oct-2-enoyl-CoA + FADH2 (R03777, EC 1.3.8.7, 1.3.8.8). Catalysed by acyl-CoA dehydrogenase: KOL96_04395, KOL96_08505, KOL96_17160; long-chain-acyl-CoA dehydrogenase: KOL96_04925.
18) trans-Oct-2-enoyl-CoA <=> (S)-3-Hydroxyoctanoyl-CoA. (S)-3-Hydroxyoctanoyl-CoA <=> trans-Oct-2-enoyl-CoA + H2O (R04746, EC 4.2.1.17). Catalysed by enoyl-CoA hydratase: KOL96_21190; 3-hydroxyacyl-CoA dehydrogenase / enoyl-CoA hydratase / 3-hydroxybutyryl-CoA epimerase: KOL96_04915.
19) (S)-3-Hydroxyoctanoyl-CoA <=> 3-Oxooctanoyl-CoA. (S)-3-Hydroxyoctanoyl-CoA + NAD+ <=> 3-Oxooctanoyl-CoA + NADH + H+ (R04745, EC 1.1.1.35). Catalysed by 3-hydroxyacyl-CoA dehydrogenase / enoyl-CoA hydratase / 3-hydroxybutyryl-CoA epimerase: KOL96_04915; 3-hydroxyacyl-CoA dehydrogenase: KOL96_09820, KOL96_15370.
20) 3-Oxooctanoyl-CoA <=> Hexanoyl-CoA + Acetyl-CoA. Hexanoyl-CoA + Acetyl-CoA <=> CoA + 3-Oxooctanoyl-CoA (R04747, EC 2.3.1.16). Catalysed by acetyl-CoA acyltransferase: KOL96_09825.
21) Hexanoyl-CoA <=> trans-Hex-2-enoyl-CoA. Hexanoyl-CoA + FAD <=> trans-Hex-2-enoyl-CoA + FADH2 (R04751, EC 1.3.8.1, 1.3.8.7, 1.3.8.8). Catalysed by butyryl-CoA dehydrogenase: KOL96_08605; acyl-CoA dehydrogenase: KOL96_04395, KOL96_08505, KOL96_17160; long-chain-acyl-CoA dehydrogenase: KOL96_04925.
22) trans-Hex-2-enoyl-CoA <=> (S)-Hydroxyhexanoyl-CoA. (S)-Hydroxyhexanoyl-CoA <=> trans-Hex-2-enoyl-CoA + H2O (R04749, EC 4.2.1.17). Catalysed by enoyl-CoA hydratase: KOL96_21190; 3-hydroxyacyl-CoA dehydrogenase / enoyl-CoA hydratase / 3-hydroxybutyryl-CoA epimerase: KOL96_04915.
23) (S)-Hydroxyhexanoyl-CoA <=> 3-Oxohexanoyl-CoA. (S)-Hydroxyhexanoyl-CoA + NAD+ <=> 3-Oxohexanoyl-CoA + NADH + H+ (R04748, EC 1.1.1.35). Catalysed by 3-hydroxyacyl-CoA dehydrogenase / enoyl-CoA hydratase / 3-hydroxybutyryl-CoA epimerase: KOL96_04915; 3-hydroxyacyl-CoA dehydrogenase: KOL96_09820, KOL96_15370.
24) 3-Oxohexanoyl-CoA <=> Butanoyl-CoA + Acetyl-CoA. Acetyl-CoA + Butanoyl-CoA <=> CoA + 3-Oxohexanoyl-CoA (R01177, EC 2.3.1.16, 2.3.1.9). Catalysed by acetyl-CoA C-acetyltransferase: KOL96_04920, KOL96_08615, KOL96_10150, KOL96_15360, KOL96_15770, KOL96_15795; acetyl-CoA acyltransferase: KOL96_09825.
25) Butanoyl-CoA <=> Crotonoyl-CoA. Butanoyl-CoA + FAD <=> FADH2 + Crotonoyl-CoA (R01175, EC 1.3.8.1, 1.3.8.7). Catalysed by butyryl-CoA dehydrogenase: KOL96_08605; acyl-CoA dehydrogenase: KOL96_04395, KOL96_08505, KOL96_17160.
26) Crotonoyl-CoA <=> (S)-3-Hydroxybutanoyl-CoA. (S)-3-Hydroxybutanoyl-CoA <=> Crotonoyl-CoA + H2O (R03026, EC 4.2.1.17). Catalysed by enoyl-CoA hydratase: KOL96_21190; 3-hydroxyacyl-CoA dehydrogenase / enoyl-CoA hydratase / 3-hydroxybutyryl-CoA epimerase: KOL96_04915.
27) (S)-3-Hydroxybutanoyl-CoA <=> Acetoacetyl-CoA. (S)-3-Hydroxybutanoyl-CoA + NAD+ <=> Acetoacetyl-CoA + NADH + H+ (R01975, EC 1.1.1.35). Catalysed by 3-hydroxyacyl-CoA dehydrogenase / enoyl-CoA hydratase / 3-hydroxybutyryl-CoA epimerase: KOL96_04915; 3-hydroxyacyl-CoA dehydrogenase: KOL96_09820, KOL96_15370.
28) Acetoacetyl-CoA <=> Acetyl-CoA. 2 Acetyl-CoA <=> CoA + Acetoacetyl-CoA (R00238, EC 2.3.1.16, 2.3.1.9). Catalysed by acetyl-CoA C-acetyltransferase: KOL96_04920, KOL96_08615, KOL96_10150, KOL96_15360, KOL96_15770, KOL96_15795; acetyl-CoA acyltransferase: KOL96_09825.

[Reaction sequence 3 (genes listed for only part of it)]
1) GTP <=> Formamidopyrimidine nucleoside triphosphate. GTP + H2O <=> Formamidopyrimidine nucleoside triphosphate (R00428, EC 3.5.4.16). Catalysed by GTP cyclohydrolase IA: KOL96_07135; GTP cyclohydrolase IB: KOL96_18355.
2) Formamidopyrimidine nucleoside triphosphate <=> 2,5-Diaminopyrimidine nucleoside triphosphate. Formamidopyrimidine nucleoside triphosphate + H2O <=> 2,5-Diaminopyrimidine nucleoside triphosphate + Formate (R05046, EC 3.5.4.16). Catalysed by GTP cyclohydrolase IA: KOL96_07135; GTP cyclohydrolase IB: KOL96_18355.
3) 2,5-Diaminopyrimidine nucleoside triphosphate <=> 2,5-Diamino-6-(5'-triphosphoryl-3',4'-trihydroxy-2'-oxopentyl)-amino-4-oxopyrimidine (R05048, EC 3.5.4.16). Catalysed by GTP cyclohydrolase IA: KOL96_07135; GTP cyclohydrolase IB: KOL96_18355.
4) 2,5-Diamino-6-(5'-triphosphoryl-3',4'-trihydroxy-2'-oxopentyl)-amino-4-oxopyrimidine <=> 7,8-Dihydroneopterin 3'-triphosphate. 7,8-Dihydroneopterin 3'-triphosphate + H2O <=> 2,5-Diamino-6-(5'-triphosphoryl-3',4'-trihydroxy-2'-oxopentyl)-amino-4-oxopyrimidine (R04639, EC 3.5.4.16). Catalysed by GTP cyclohydrolase IA: KOL96_07135; GTP cyclohydrolase IB: KOL96_18355.
5) 7,8-Dihydroneopterin 3'-triphosphate <=> Dihydroneopterin phosphate. 7,8-Dihydroneopterin 3'-triphosphate + H2O <=> Dihydroneopterin phosphate + Diphosphate (R04638, EC 3.6.1.67). Catalysed by dihydroneopterin triphosphate diphosphatase: nudB (KOL96_09790).
6) Dihydroneopterin phosphate <=> 7,8-Dihydroneopterin. Reaction R04621.
  Alternative to steps 5-6: 7,8-Dihydroneopterin 3'-triphosphate <=> 7,8-Dihydroneopterin. 7,8-Dihydroneopterin 3'-triphosphate + 3 H2O <=> 7,8-Dihydroneopterin + 3 Orthophosphate (R04620, EC 3.1.3.1). Catalysed by alkaline phosphatase: KOL96_23890, KOL96_23895; alkaline phosphatase D: KOL96_12035.
7) 7,8-Dihydroneopterin <=> 6-(Hydroxymethyl)-7,8-dihydropterin. 7,8-Dihydroneopterin <=> Glycolaldehyde + 6-(Hydroxymethyl)-7,8-dihydropterin (R03504, EC 4.1.2.25). Catalysed by 7,8-dihydroneopterin aldolase/epimerase/oxygenase: KOL96_08230.
8) 6-(Hydroxymethyl)-7,8-dihydropterin <=> 6-Hydroxymethyl-7,8-dihydropterin diphosphate. ATP + 6-(Hydroxymethyl)-7,8-dihydropterin <=> AMP + 6-Hydroxymethyl-7,8-dihydropterin diphosphate (R03503, EC 2.7.6.3). Catalysed by 2-amino-4-hydroxy-6-hydroxymethyldihydropteridine diphosphokinase: folK (KOL96_20040).
9) From the product of step 7: 6-(Hydroxymethyl)-7,8-dihydropterin <=> Dihydropteroate. 6-(Hydroxymethyl)-7,8-dihydropterin + 4-Aminobenzoate <=> Dihydropteroate + H2O (R03066, EC 2.5.1.15). Catalysed by dihydropteroate synthase: folP (KOL96_16525).
10) From the product of step 8: 6-Hydroxymethyl-7,8-dihydropterin diphosphate <=> Dihydropteroate. 6-Hydroxymethyl-7,8-dihydropterin diphosphate + 4-Aminobenzoate <=> Diphosphate + Dihydropteroate (R03067, EC 2.5.1.15). Catalysed by dihydropteroate synthase: folP.
11) Dihydropteroate <=> Dihydrofolate. ATP + Dihydropteroate + L-Glutamate <=> ADP + Orthophosphate + Dihydrofolate (R02237, EC 6.3.2.12, 6.3.2.17). Catalysed by dihydrofolate synthase / folylpolyglutamate synthase: folC (KOL96_16940).
12) Dihydrofolate <=> Tetrahydrofolate. Tetrahydrofolate + NAD+ <=> Dihydrofolate + NADH + H+ (R00936, EC 1.5.1.3). Catalysed by dihydrofolate reductase: KOL96_12130. Alternatively: Tetrahydrofolate + NADP+ <=> Dihydrofolate + NADPH + H+ (R00939, EC 1.5.1.3). Catalysed by dihydrofolate reductase: KOL96_12130.

[Reaction sequence 4]
1) Acetyl-CoA + Oxaloacetate <=> Citrate. Citrate + CoA <=> Acetyl-CoA + H2O + Oxaloacetate (R00351, EC 2.3.3.1, 2.3.3.5). Catalysed by citrate synthase: KOL96_14735, gltA (KOL96_17005), KOL96_23425; 2-methylcitrate synthase: prpC (KOL96_04030).
2) Citrate <=> Isocitrate. Citrate <=> cis-Aconitate + H2O (R01325, EC 4.2.1.3). Catalysed by aconitate hydratase: acnA (KOL96_17065); aconitate hydratase 2 / 2-methylisocitrate dehydratase: acnB (KOL96_07800). Then: Isocitrate <=> cis-Aconitate + H2O (R01900, EC 4.2.1.3). Catalysed by aconitate hydratase: acnA; aconitate hydratase 2 / 2-methylisocitrate dehydratase: acnB. Alternatively: Citrate <=> Isocitrate (R01324, EC 4.2.1.3). Catalysed by aconitate hydratase: acnA; aconitate hydratase 2 / 2-methylisocitrate dehydratase: acnB.
3) Isocitrate <=> 2-Oxoglutarate. Isocitrate + NADP+ <=> Oxalosuccinate + NADPH + H+ (R01899, EC 1.1.1.42). Catalysed by isocitrate dehydrogenase: icd (KOL96_19490). Then: Oxalosuccinate <=> 2-Oxoglutarate + CO2 (R00268, EC 1.1.1.42). Catalysed by isocitrate dehydrogenase: icd. Alternatively: Isocitrate + NADP+ <=> 2-Oxoglutarate + CO2 + NADPH + H+ (R00267, EC 1.1.1.42). Catalysed by isocitrate dehydrogenase: icd.
4) 2-Oxoglutarate + Enzyme N6-(lipoyl)lysine => [Dihydrolipoyllysine-residue succinyltransferase] S-succinyldihydrolipoyllysine. 2-Oxoglutarate + Thiamin diphosphate <=> 3-Carboxy-1-hydroxypropyl-ThPP + CO2 (R00621, EC 1.2.4.2). Catalysed by 2-oxoglutarate dehydrogenase E1 component: KOL96_13550. Then: 3-Carboxy-1-hydroxypropyl-ThPP + Enzyme N6-(lipoyl)lysine <=> [Dihydrolipoyllysine-residue succinyltransferase] S-succinyldihydrolipoyllysine + Thiamin diphosphate (R03316, EC 1.2.4.2). Catalysed by 2-oxoglutarate dehydrogenase E1 component: KOL96_13550. Alternatively: 2-Oxoglutarate + Enzyme N6-(lipoyl)lysine <=> [Dihydrolipoyllysine-residue succinyltransferase] S-succinyldihydrolipoyllysine + CO2 (R01700, EC 1.2.4.2). Catalysed by 2-oxoglutarate dehydrogenase E1 component: KOL96_13550.
5) [Dihydrolipoyllysine-residue succinyltransferase] S-succinyldihydrolipoyllysine => Succinyl-CoA + Enzyme N6-(dihydrolipoyl)lysine. Succinyl-CoA + Enzyme N6-(dihydrolipoyl)lysine <=> CoA + [Dihydrolipoyllysine-residue succinyltransferase] S-succinyldihydrolipoyllysine (R02570, EC 2.3.1.61). Catalysed by 2-oxoglutarate dehydrogenase E2 component (dihydrolipoamide succinyltransferase): odhB (KOL96_13555).
6) Enzyme N6-(dihydrolipoyl)lysine <=> Enzyme N6-(lipoyl)lysine. Enzyme N6-(dihydrolipoyl)lysine + NAD+ <=> Enzyme N6-(lipoyl)lysine + NADH + H+ (R07618, EC 1.8.1.4). Catalysed by dihydrolipoyl dehydrogenase: lpdA (KOL96_13560), lpdA (KOL96_15955).
7) Succinyl-CoA <=> Succinate. ATP + Succinate + CoA <=> ADP + Orthophosphate + Succinyl-CoA (R00405, EC 6.2.1.5). Catalysed by succinyl-CoA synthetase alpha subunit: sucD (KOL96_10455); succinyl-CoA synthetase beta subunit: sucC (KOL96_10450). Alternatively: Succinyl-CoA + Acetate <=> Acetyl-CoA + Succinate (R10343, EC 2.8.3.18). Catalysed by succinyl-CoA:acetate CoA-transferase: KOL96_14950.
8) Succinate <=> Fumarate. Quinone + Succinate <=> Hydroquinone + Fumarate (R02164, EC 1.3.5.1). Catalysed by succinate dehydrogenase flavoprotein subunit: KOL96_07215, KOL96_17020; succinate dehydrogenase iron-sulfur subunit: KOL96_06805, KOL96_07210, KOL96_17015; succinate dehydrogenase cytochrome b subunit: sdhC (KOL96_07225), sdhC (KOL96_17030); succinate dehydrogenase membrane anchor subunit: sdhD (KOL96_07220), sdhD (KOL96_17025).
9) Fumarate <=> (S)-Malate. (S)-Malate <=> Fumarate + H2O (R01082, EC 4.2.1.2). Catalysed by fumarate hydratase, class I: KOL96_16790; fumarate hydratase, class II: fumC (KOL96_02345).
10) (S)-Malate <=> Oxaloacetate. (S)-Malate + NAD+ <=> Oxaloacetate + NADH + H+ (R00342, EC 1.1.1.37). Catalysed by malate dehydrogenase: KOL96_17040.

[Reaction sequence 5]
1) Pyruvate <=> (S)-2-Acetolactate. (S)-2-Acetolactate + CO2 <=> 2 Pyruvate (R00226, EC 2.2.1.6). Catalysed by acetolactate synthase I/II/III large subunit: KOL96_07575, KOL96_14310, KOL96_17430; acetolactate synthase I/III small subunit: ilvN (KOL96_17425).
2) (S)-2-Acetolactate <=> 3-Hydroxy-3-methyl-2-oxobutanoic acid (R05071, EC 1.1.1.86). Catalysed by ketol-acid reductoisomerase: ilvC (KOL96_17420).
3) 3-Hydroxy-3-methyl-2-oxobutanoic acid => (R)-2,3-Dihydroxy-3-methylbutanoate. (R)-2,3-Dihydroxy-3-methylbutanoate + NADP+ <=> 3-Hydroxy-3-methyl-2-oxobutanoic acid + NADPH + H+ (R04440, EC 1.1.1.86). Catalysed by ketol-acid reductoisomerase: ilvC.
  Alternative to steps 2-3: (S)-2-Acetolactate => (R)-2,3-Dihydroxy-3-methylbutanoate. (R)-2,3-Dihydroxy-3-methylbutanoate + NADP+ <=> (S)-2-Acetolactate + NADPH + H+ (R04439, EC 1.1.1.86). Catalysed by ketol-acid reductoisomerase: ilvC.
4) (R)-2,3-Dihydroxy-3-methylbutanoate <=> 3-Methyl-2-oxobutanoic acid. (R)-2,3-Dihydroxy-3-methylbutanoate <=> 3-Methyl-2-oxobutanoic acid + H2O (R04441, EC 4.2.1.9). Catalysed by dihydroxy-acid dehydratase: ilvD (KOL96_19140), ilvD (KOL96_19245).
5) 3-Methyl-2-oxobutanoic acid <=> L-Valine. L-Valine + 2-Oxoglutarate <=> 3-Methyl-2-oxobutanoic acid + L-Glutamate (R01214, EC 2.6.1.42). Catalysed by branched-chain amino acid aminotransferase: KOL96_02440.
6) New starting compound: 2-Oxobutanoate <=> (S)-2-Aceto-2-hydroxybutanoate. Pyruvate + 2-Oxobutanoate <=> (S)-2-Aceto-2-hydroxybutanoate + CO2 (R08648, EC 2.2.1.6). Catalysed by acetolactate synthase I/II/III large subunit: KOL96_07575, KOL96_14310, KOL96_17430; acetolactate synthase I/III small subunit: ilvN.
7) (S)-2-Aceto-2-hydroxybutanoate <=> (R)-3-Hydroxy-3-methyl-2-oxopentanoate (R05069, EC 1.1.1.86). Catalysed by ketol-acid reductoisomerase: ilvC.
8) (R)-3-Hydroxy-3-methyl-2-oxopentanoate => (R)-2,3-Dihydroxy-3-methylpentanoate. (R)-2,3-Dihydroxy-3-methylpentanoate + NADP+ <=> (R)-3-Hydroxy-3-methyl-2-oxopentanoate + NADPH + H+ (R05068, EC 1.1.1.86). Catalysed by ketol-acid reductoisomerase: ilvC.
9) (R)-2,3-Dihydroxy-3-methylpentanoate <=> (S)-3-Methyl-2-oxopentanoic acid. (R)-2,3-Dihydroxy-3-methylpentanoate <=> (S)-3-Methyl-2-oxopentanoic acid + H2O (R05070, EC 4.2.1.9). Catalysed by dihydroxy-acid dehydratase: ilvD.
10) (S)-3-Methyl-2-oxopentanoic acid <=> L-Isoleucine. L-Isoleucine + 2-Oxoglutarate <=> (S)-3-Methyl-2-oxopentanoic acid + L-Glutamate (R02199, EC 2.6.1.42). Catalysed by branched-chain amino acid aminotransferase: KOL96_02440.

[Reaction sequence 6]
1) 5-Phospho-alpha-D-ribose 1-diphosphate + L-Glutamine <=> 5-Phosphoribosylamine. 5-Phosphoribosylamine + Diphosphate + L-Glutamate <=> L-Glutamine + 5-Phospho-alpha-D-ribose 1-diphosphate + H2O (R01072, EC 2.4.2.14). Catalysed by amidophosphoribosyltransferase: purF (KOL96_16925).
2) 5-Phosphoribosylamine <=> 5'-Phosphoribosylglycinamide. ATP + 5-Phosphoribosylamine + Glycine <=> ADP + Orthophosphate + 5'-Phosphoribosylglycinamide (R04144, EC 6.3.4.13). Catalysed by phosphoribosylamine---glycine ligase: purD (KOL96_18145).
3) 5'-Phosphoribosylglycinamide <=> 5'-Phosphoribosyl-N-formylglycinamide. 10-Formyltetrahydrofolate + 5'-Phosphoribosylglycinamide <=> Tetrahydrofolate + 5'-Phosphoribosyl-N-formylglycinamide (R04325, EC 2.1.2.2). Catalysed by phosphoribosylglycinamide formyltransferase 1: KOL96_19385.
4) 5'-Phosphoribosyl-N-formylglycinamide <=> 2-(Formamido)-N1-(5'-phosphoribosyl)acetamidine. ATP + 5'-Phosphoribosyl-N-formylglycinamide + L-Glutamine + H2O <=> ADP + Orthophosphate + 2-(Formamido)-N1-(5'-phosphoribosyl)acetamidine + L-Glutamate (R04463, EC 6.3.5.3). Catalysed by phosphoribosylformylglycinamidine synthase: purL (KOL96_15525).
5) 2-(Formamido)-N1-(5'-phosphoribosyl)acetamidine <=> Aminoimidazole ribotide. ATP + 2-(Formamido)-N1-(5'-phosphoribosyl)acetamidine <=> ADP + Orthophosphate + Aminoimidazole ribotide (R04208, EC 6.3.3.1). Catalysed by phosphoribosylformylglycinamidine cyclo-ligase: purM (KOL96_20015).
6) Aminoimidazole ribotide <=> 5-Carboxyamino-1-(5-phospho-D-ribosyl)imidazole. ATP + Aminoimidazole ribotide + HCO3- <=> ADP + Orthophosphate + 5-Carboxyamino-1-(5-phospho-D-ribosyl)imidazole (R07404, EC 6.3.4.18). Catalysed by 5-(carboxyamino)imidazole ribonucleotide synthase: KOL96_10555.
7) 5-Carboxyamino-1-(5-phospho-D-ribosyl)imidazole <=> 1-(5-Phospho-D-ribosyl)-5-amino-4-imidazolecarboxylate (R07405, EC 5.4.99.18). Catalysed by 5-(carboxyamino)imidazole ribonucleotide mutase: purE (KOL96_10550).
8) 1-(5-Phospho-D-ribosyl)-5-amino-4-imidazolecarboxylate <=> 1-(5'-Phosphoribosyl)-5-amino-4-(N-succinocarboxamide)-imidazole. ATP + 1-(5-Phospho-D-ribosyl)-5-amino-4-imidazolecarboxylate + L-Aspartate <=> ADP + Orthophosphate + 1-(5'-Phosphoribosyl)-5-amino-4-(N-succinocarboxamide)-imidazole (R04591, EC 6.3.2.6). Catalysed by phosphoribosylaminoimidazole-succinocarboxamide synthase: KOL96_10545.
9) 1-(5'-Phosphoribosyl)-5-amino-4-(N-succinocarboxamide)-imidazole <=> 1-(5'-Phosphoribosyl)-5-amino-4-imidazolecarboxamide. 1-(5'-Phosphoribosyl)-5-amino-4-(N-succinocarboxamide)-imidazole <=> Fumarate + 1-(5'-Phosphoribosyl)-5-amino-4-imidazolecarboxamide (R04559, EC 4.3.2.2). Catalysed by adenylosuccinate lyase: purB (KOL96_20405).
10) 1-(5'-Phosphoribosyl)-5-amino-4-imidazolecarboxamide <=> 1-(5'-Phosphoribosyl)-5-formamido-4-imidazolecarboxamide. 10-Formyltetrahydrofolate + 1-(5'-Phosphoribosyl)-5-amino-4-imidazolecarboxamide <=> Tetrahydrofolate + 1-(5'-Phosphoribosyl)-5-formamido-4-imidazolecarboxamide (R04560, EC 2.1.2.3). Catalysed by phosphoribosylaminoimidazolecarboxamide formyltransferase / IMP cyclohydrolase: purH (KOL96_09980).
11) 1-(5'-Phosphoribosyl)-5-formamido-4-imidazolecarboxamide <=> IMP. IMP + H2O <=> 1-(5'-Phosphoribosyl)-5-formamido-4-imidazolecarboxamide (R01127, EC 3.5.4.10). Catalysed by phosphoribosylaminoimidazolecarboxamide formyltransferase / IMP cyclohydrolase: purH.

[Reaction sequence 7]
1) alpha-D-Glucose <=> alpha-D-Glucose 6-phosphate. ATP + alpha-D-Glucose <=> ADP + alpha-D-Glucose 6-phosphate (R01786, EC 2.7.1.2). Catalysed by glucokinase: KOL96_05345.
2) alpha-D-Glucose 6-phosphate <=> D-Fructose 6-phosphate (R13199, EC 5.3.1.9). Catalysed by glucose-6-phosphate isomerase: pgi (KOL96_15540).
3) D-Fructose 6-phosphate <=> D-Fructose 1,6-bisphosphate. ATP + D-Fructose 6-phosphate <=> ADP + D-Fructose 1,6-bisphosphate (R00756, EC 2.7.1.11). Catalysed by 6-phosphofructokinase 2: KOL96_00455.
4) D-Fructose 1,6-bisphosphate <=> Glycerone phosphate + D-Glyceraldehyde 3-phosphate (R01068, EC 4.1.2.13). Catalysed by fructose-bisphosphate aldolase, class II: fba (KOL96_10540).
5) Glycerone phosphate <=> D-Glyceraldehyde 3-phosphate. D-Glyceraldehyde 3-phosphate <=> Glycerone phosphate (R01015, EC 5.3.1.1). Catalysed by triosephosphate isomerase (TIM): tpiA (KOL96_17370).
6) D-Glyceraldehyde 3-phosphate <=> 3-Phospho-D-glyceroyl phosphate. D-Glyceraldehyde 3-phosphate + Orthophosphate + NAD+ <=> 3-Phospho-D-glyceroyl phosphate + NADH + H+ (R01061, EC 1.2.1.12). Catalysed by glyceraldehyde 3-phosphate dehydrogenase (phosphorylating): gap (KOL96_20525).
7) 3-Phospho-D-glyceroyl phosphate <=> 3-Phospho-D-glycerate. ATP + 3-Phospho-D-glycerate <=> ADP + 3-Phospho-D-glyceroyl phosphate (R01512, EC 2.7.2.3). Catalysed by phosphoglycerate kinase: KOL96_10530.
8) 3-Phospho-D-glycerate <=> 2-Phospho-D-glycerate. 2-Phospho-D-glycerate <=> 3-Phospho-D-glycerate (R01518, EC 5.4.2.11). Catalysed by 2,3-bisphosphoglycerate-dependent phosphoglycerate mutase: gpmA (KOL96_09210); 2,3-bisphosphoglycerate-dependent phosphoglycerate mutase: KOL96_09950.

Name of this pathway: Metabolic pathways - Ralstonia wenshanensis
KEGG pathway rwe01100
Class: Pathway map
